blankName (saracardoso/Metabolic_Models): Protein assembly
Organism: Homo sapiens
24 reactions and 13 genes.

1. MAR05151
   1827 ATP + 13 glycyl-tRNA(gly) + 1828 H2O + 63 L-alanyl-tRNA(ala) + 27 L-arginyl-tRNA(arg) + 17 L-asparaginyl-tRNA(asn) + 36 L-aspartyl-tRNA(asp) + 35 L-cysteinyl-tRNA(cys) + 20 L-glutaminyl-tRNA(gln) + 62 L-glutamyl-tRNA(glu) + 16 L-histidyl-tRNA(his) + 9 L-isoleucyl-tRNA(ile) + 64 L-leucyl-tRNA(leu) + 60 L-lysyl-tRNA(lys) + 7 L-methionyl-tRNA(met) + 35 L-phenylalanyl-tRNA(phe) + 24 L-prolyl-tRNA(pro) + 28 L-seryl-tRNA(ser) + 29 L-threonyl-tRNA(thr) + 2 L-tryptophanyl-tRNA(trp) + 19 L-tyrosyl-tRNA(tyr) + 43 L-valyl-tRNA(val) -> 1827 ADP + albumin + 2425 H+ + 1827 Pi + 63 tRNA(ala) + 27 tRNA(arg) + 17 tRNA(asn) + 36 tRNA(asp) + 35 tRNA(cys) + 20 tRNA(gln) + 62 tRNA(glu) + 13 tRNA(gly) + 16 tRNA(his) + 9 tRNA(ile) + 64 tRNA(leu) + 60 tRNA(lys) + 7 tRNA(met) + 35 tRNA(phe) + 24 tRNA(pro) + 28 tRNA(ser) + 29 tRNA(thr) + 2 tRNA(trp) + 19 tRNA(tyr) + 43 tRNA(val)  (cytosol)
   Genes: ALB Closed in the default model.

2. MAR05152
   1269 ATP + 16 glycyl-tRNA(gly) + 1270 H2O + 34 L-alanyl-tRNA(ala) + 16 L-arginyl-tRNA(arg) + 19 L-asparaginyl-tRNA(asn) + 25 L-aspartyl-tRNA(asp) + 3 L-cysteinyl-tRNA(cys) + 17 L-glutaminyl-tRNA(gln) + 29 L-glutamyl-tRNA(glu) + 9 L-histidyl-tRNA(his) + 20 L-isoleucyl-tRNA(ile) + 59 L-leucyl-tRNA(leu) + 26 L-lysyl-tRNA(lys) + 14 L-methionyl-tRNA(met) + 25 L-phenylalanyl-tRNA(phe) + 16 L-prolyl-tRNA(pro) + 30 L-seryl-tRNA(ser) + 29 L-threonyl-tRNA(thr) + 3 L-tryptophanyl-tRNA(trp) + 9 L-tyrosyl-tRNA(tyr) + 24 L-valyl-tRNA(val) -> 1269 ADP + antichymotrypsin + 1680 H+ + 1269 Pi + 34 tRNA(ala) + 16 tRNA(arg) + 19 tRNA(asn) + 25 tRNA(asp) + 3 tRNA(cys) + 17 tRNA(gln) + 29 tRNA(glu) + 16 tRNA(gly) + 9 tRNA(his) + 20 tRNA(ile) + 59 tRNA(leu) + 26 tRNA(lys) + 14 tRNA(met) + 25 tRNA(phe) + 16 tRNA(pro) + 30 tRNA(ser) + 29 tRNA(thr) + 3 tRNA(trp) + 9 tRNA(tyr) + 24 tRNA(val)  (cytosol)
   Genes: SERPINA3 Closed in the default model.

3. MAR05153
   1254 ATP + 24 glycyl-tRNA(gly) + 1255 H2O + 26 L-alanyl-tRNA(ala) + 7 L-arginyl-tRNA(arg) + 19 L-asparaginyl-tRNA(asn) + 24 L-aspartyl-tRNA(asp) + 3 L-cysteinyl-tRNA(cys) + 18 L-glutaminyl-tRNA(gln) + 32 L-glutamyl-tRNA(glu) + 13 L-histidyl-tRNA(his) + 20 L-isoleucyl-tRNA(ile) + 51 L-leucyl-tRNA(leu) + 34 L-lysyl-tRNA(lys) + 10 L-methionyl-tRNA(met) + 27 L-phenylalanyl-tRNA(phe) + 19 L-prolyl-tRNA(pro) + 25 L-seryl-tRNA(ser) + 30 L-threonyl-tRNA(thr) + 3 L-tryptophanyl-tRNA(trp) + 6 L-tyrosyl-tRNA(tyr) + 27 L-valyl-tRNA(val) -> 1254 ADP + antitrypsin + 1657 H+ + 1254 Pi + 26 tRNA(ala) + 7 tRNA(arg) + 19 tRNA(asn) + 24 tRNA(asp) + 3 tRNA(cys) + 18 tRNA(gln) + 32 tRNA(glu) + 24 tRNA(gly) + 13 tRNA(his) + 20 tRNA(ile) + 51 tRNA(leu) + 34 tRNA(lys) + 10 tRNA(met) + 27 tRNA(phe) + 19 tRNA(pro) + 25 tRNA(ser) + 30 tRNA(thr) + 3 tRNA(trp) + 6 tRNA(tyr) + 27 tRNA(val)  (cytosol)
   Genes: SERPINA1

4. MAR05154
   13683 ATP + 207 glycyl-tRNA(gly) + 13684 H2O + 275 L-alanyl-tRNA(ala) + 150 L-arginyl-tRNA(arg) + 247 L-asparaginyl-tRNA(asn) + 233 L-aspartyl-tRNA(asp) + 25 L-cysteinyl-tRNA(cys) + 230 L-glutaminyl-tRNA(gln) + 298 L-glutamyl-tRNA(glu) + 115 L-histidyl-tRNA(his) + 285 L-isoleucyl-tRNA(ile) + 533 L-leucyl-tRNA(leu) + 357 L-lysyl-tRNA(lys) + 79 L-methionyl-tRNA(met) + 224 L-phenylalanyl-tRNA(phe) + 171 L-prolyl-tRNA(pro) + 392 L-seryl-tRNA(ser) + 300 L-threonyl-tRNA(thr) + 37 L-tryptophanyl-tRNA(trp) + 151 L-tyrosyl-tRNA(tyr) + 252 L-valyl-tRNA(val) -> 13683 ADP + apoB100 + 18220 H+ + 13683 Pi + 275 tRNA(ala) + 150 tRNA(arg) + 247 tRNA(asn) + 233 tRNA(asp) + 25 tRNA(cys) + 230 tRNA(gln) + 298 tRNA(glu) + 207 tRNA(gly) + 115 tRNA(his) + 285 tRNA(ile) + 533 tRNA(leu) + 357 tRNA(lys) + 79 tRNA(met) + 224 tRNA(phe) + 171 tRNA(pro) + 392 tRNA(ser) + 300 tRNA(thr) + 37 tRNA(trp) + 151 tRNA(tyr) + 252 tRNA(val)  (cytosol)
   Genes: APOB Closed in the default model.

5. MAR05155
   372 ATP + 6 glycyl-tRNA(gly) + 373 H2O + 11 L-alanyl-tRNA(ala) + 9 L-arginyl-tRNA(arg) + L-asparaginyl-tRNA(asn) + 8 L-aspartyl-tRNA(asp) + 2 L-cysteinyl-tRNA(cys) + 7 L-glutaminyl-tRNA(gln) + 5 L-glutamyl-tRNA(glu) + L-histidyl-tRNA(his) + 4 L-isoleucyl-tRNA(ile) + 20 L-leucyl-tRNA(leu) + 4 L-lysyl-tRNA(lys) + 5 L-methionyl-tRNA(met) + 3 L-phenylalanyl-tRNA(phe) + 9 L-prolyl-tRNA(pro) + 8 L-seryl-tRNA(ser) + 6 L-threonyl-tRNA(thr) + 4 L-tyrosyl-tRNA(tyr) + 11 L-valyl-tRNA(val) -> 372 ADP + apo-[ACP] + 496 H+ + 372 Pi + 11 tRNA(ala) + 9 tRNA(arg) + tRNA(asn) + 8 tRNA(asp) + 2 tRNA(cys) + 7 tRNA(gln) + 5 tRNA(glu) + 6 tRNA(gly) + tRNA(his) + 4 tRNA(ile) + 20 tRNA(leu) + 4 tRNA(lys) + 5 tRNA(met) + 3 tRNA(phe) + 9 tRNA(pro) + 8 tRNA(ser) + 6 tRNA(thr) + 4 tRNA(tyr) + 11 tRNA(val)  (cytosol) Closed in the default model.

6. MAR05156
   261 ATP + 3 glycyl-tRNA(gly) + 262 H2O + 3 L-alanyl-tRNA(ala) + L-arginyl-tRNA(arg) + L-asparaginyl-tRNA(asn) + 13 L-aspartyl-tRNA(asp) + L-cysteinyl-tRNA(cys) + 3 L-glutaminyl-tRNA(gln) + 9 L-glutamyl-tRNA(glu) + L-histidyl-tRNA(his) + 8 L-isoleucyl-tRNA(ile) + 10 L-leucyl-tRNA(leu) + 7 L-lysyl-tRNA(lys) + 5 L-methionyl-tRNA(met) + 3 L-phenylalanyl-tRNA(phe) + 5 L-prolyl-tRNA(pro) + 3 L-seryl-tRNA(ser) + L-threonyl-tRNA(thr) + 4 L-tyrosyl-tRNA(tyr) + 6 L-valyl-tRNA(val) -> 261 ADP + 334 H+ + mitoApo-[ACP] + 261 Pi + 3 tRNA(ala) + tRNA(arg) + tRNA(asn) + 13 tRNA(asp) + tRNA(cys) + 3 tRNA(gln) + 9 tRNA(glu) + 3 tRNA(gly) + tRNA(his) + 8 tRNA(ile) + 10 tRNA(leu) + 7 tRNA(lys) + 5 tRNA(met) + 3 tRNA(phe) + 5 tRNA(pro) + 3 tRNA(ser) + tRNA(thr) + 4 tRNA(tyr) + 6 tRNA(val)  (cytosol) Closed in the default model.

7. MAR05157
   249 ATP + 3 glycyl-tRNA(gly) + 250 H2O + 5 L-alanyl-tRNA(ala) + 4 L-arginyl-tRNA(arg) + L-asparaginyl-tRNA(asn) + 4 L-aspartyl-tRNA(asp) + 3 L-glutaminyl-tRNA(gln) + 8 L-glutamyl-tRNA(glu) + 4 L-isoleucyl-tRNA(ile) + 12 L-leucyl-tRNA(leu) + 9 L-lysyl-tRNA(lys) + 2 L-methionyl-tRNA(met) + 4 L-phenylalanyl-tRNA(phe) + 4 L-prolyl-tRNA(pro) + 9 L-seryl-tRNA(ser) + 3 L-threonyl-tRNA(thr) + L-tryptophanyl-tRNA(trp) + 7 L-valyl-tRNA(val) -> 249 ADP + apoC1 + 333 H+ + 249 Pi + 5 tRNA(ala) + 4 tRNA(arg) + tRNA(asn) + 4 tRNA(asp) + 3 tRNA(gln) + 8 tRNA(glu) + 3 tRNA(gly) + 4 tRNA(ile) + 12 tRNA(leu) + 9 tRNA(lys) + 2 tRNA(met) + 4 tRNA(phe) + 4 tRNA(pro) + 9 tRNA(ser) + 3 tRNA(thr) + tRNA(trp) + 7 tRNA(val)  (cytosol)
   Genes: APOC1 Closed in the default model.

8. MAR05158
   303 ATP + 5 glycyl-tRNA(gly) + 304 H2O + 7 L-alanyl-tRNA(ala) + 2 L-arginyl-tRNA(arg) + L-asparaginyl-tRNA(asn) + 4 L-aspartyl-tRNA(asp) + 8 L-glutaminyl-tRNA(gln) + 8 L-glutamyl-tRNA(glu) + L-isoleucyl-tRNA(ile) + 15 L-leucyl-tRNA(leu) + 6 L-lysyl-tRNA(lys) + 3 L-methionyl-tRNA(met) + 4 L-phenylalanyl-tRNA(phe) + 5 L-prolyl-tRNA(pro) + 9 L-seryl-tRNA(ser) + 10 L-threonyl-tRNA(thr) + L-tryptophanyl-tRNA(trp) + 5 L-tyrosyl-tRNA(tyr) + 7 L-valyl-tRNA(val) -> 303 ADP + apoC2 + 400 H+ + 303 Pi + 7 tRNA(ala) + 2 tRNA(arg) + tRNA(asn) + 4 tRNA(asp) + 8 tRNA(gln) + 8 tRNA(glu) + 5 tRNA(gly) + tRNA(ile) + 15 tRNA(leu) + 6 tRNA(lys) + 3 tRNA(met) + 4 tRNA(phe) + 5 tRNA(pro) + 9 tRNA(ser) + 10 tRNA(thr) + tRNA(trp) + 5 tRNA(tyr) + 7 tRNA(val)  (cytosol)
   Genes: APOC2 Closed in the default model.

9. MAR05159
   297 ATP + 3 glycyl-tRNA(gly) + 298 H2O + 15 L-alanyl-tRNA(ala) + 4 L-arginyl-tRNA(arg) + 7 L-aspartyl-tRNA(asp) + 6 L-glutaminyl-tRNA(gln) + 5 L-glutamyl-tRNA(glu) + L-histidyl-tRNA(his) + 11 L-leucyl-tRNA(leu) + 6 L-lysyl-tRNA(lys) + 3 L-methionyl-tRNA(met) + 4 L-phenylalanyl-tRNA(phe) + 3 L-prolyl-tRNA(pro) + 12 L-seryl-tRNA(ser) + 5 L-threonyl-tRNA(thr) + 3 L-tryptophanyl-tRNA(trp) + 2 L-tyrosyl-tRNA(tyr) + 9 L-valyl-tRNA(val) -> 297 ADP + apoC3 + 394 H+ + 297 Pi + 15 tRNA(ala) + 4 tRNA(arg) + 7 tRNA(asp) + 6 tRNA(gln) + 5 tRNA(glu) + 3 tRNA(gly) + tRNA(his) + 11 tRNA(leu) + 6 tRNA(lys) + 3 tRNA(met) + 4 tRNA(phe) + 3 tRNA(pro) + 12 tRNA(ser) + 5 tRNA(thr) + 3 tRNA(trp) + 2 tRNA(tyr) + 9 tRNA(val)  (cytosol)
   Genes: APOC3 Closed in the default model.

10. MAR05160
   8022 ATP + 262 glycyl-tRNA(gly) + 8023 H2O + 134 L-alanyl-tRNA(ala) + 134 L-arginyl-tRNA(arg) + 138 L-asparaginyl-tRNA(asn) + 176 L-aspartyl-tRNA(asp) + 48 L-cysteinyl-tRNA(cys) + 110 L-glutaminyl-tRNA(gln) + 186 L-glutamyl-tRNA(glu) + 62 L-histidyl-tRNA(his) + 104 L-isoleucyl-tRNA(ile) + 166 L-leucyl-tRNA(leu) + 154 L-lysyl-tRNA(lys) + 48 L-methionyl-tRNA(met) + 98 L-phenylalanyl-tRNA(phe) + 114 L-prolyl-tRNA(pro) + 278 L-seryl-tRNA(ser) + 182 L-threonyl-tRNA(thr) + 60 L-tryptophanyl-tRNA(trp) + 98 L-tyrosyl-tRNA(tyr) + 122 L-valyl-tRNA(val) -> 8022 ADP + fibrinogen + 10622 H+ + 8022 Pi + 134 tRNA(ala) + 134 tRNA(arg) + 138 tRNA(asn) + 176 tRNA(asp) + 48 tRNA(cys) + 110 tRNA(gln) + 186 tRNA(glu) + 262 tRNA(gly) + 62 tRNA(his) + 104 tRNA(ile) + 166 tRNA(leu) + 154 tRNA(lys) + 48 tRNA(met) + 98 tRNA(phe) + 114 tRNA(pro) + 278 tRNA(ser) + 182 tRNA(thr) + 60 tRNA(trp) + 98 tRNA(tyr) + 122 tRNA(val)  (cytosol)
   Genes: FGA Closed in the default model.

11. MAR05161
   1218 ATP + 31 glycyl-tRNA(gly) + 1219 H2O + 30 L-alanyl-tRNA(ala) + 9 L-arginyl-tRNA(arg) + 21 L-asparaginyl-tRNA(asn) + 25 L-aspartyl-tRNA(asp) + 12 L-cysteinyl-tRNA(cys) + 17 L-glutaminyl-tRNA(gln) + 25 L-glutamyl-tRNA(glu) + 13 L-histidyl-tRNA(his) + 18 L-isoleucyl-tRNA(ile) + 31 L-leucyl-tRNA(leu) + 35 L-lysyl-tRNA(lys) + 5 L-methionyl-tRNA(met) + 8 L-phenylalanyl-tRNA(phe) + 21 L-prolyl-tRNA(pro) + 18 L-seryl-tRNA(ser) + 22 L-threonyl-tRNA(thr) + 8 L-tryptophanyl-tRNA(trp) + 21 L-tyrosyl-tRNA(tyr) + 36 L-valyl-tRNA(val) -> 1218 ADP + 1618 H+ + haptoglobin + 1218 Pi + 30 tRNA(ala) + 9 tRNA(arg) + 21 tRNA(asn) + 25 tRNA(asp) + 12 tRNA(cys) + 17 tRNA(gln) + 25 tRNA(glu) + 31 tRNA(gly) + 13 tRNA(his) + 18 tRNA(ile) + 31 tRNA(leu) + 35 tRNA(lys) + 5 tRNA(met) + 8 tRNA(phe) + 21 tRNA(pro) + 18 tRNA(ser) + 22 tRNA(thr) + 8 tRNA(trp) + 21 tRNA(tyr) + 36 tRNA(val)  (cytosol) Closed in the default model.

12. MAR05162
   2430 ATP + 62 glycyl-tRNA(gly) + 2431 H2O + 37 L-alanyl-tRNA(ala) + 42 L-arginyl-tRNA(arg) + 40 L-asparaginyl-tRNA(asn) + 36 L-aspartyl-tRNA(asp) + 48 L-cysteinyl-tRNA(cys) + 31 L-glutaminyl-tRNA(gln) + 56 L-glutamyl-tRNA(glu) + 24 L-histidyl-tRNA(his) + 22 L-isoleucyl-tRNA(ile) + 48 L-leucyl-tRNA(leu) + 49 L-lysyl-tRNA(lys) + 11 L-methionyl-tRNA(met) + 21 L-phenylalanyl-tRNA(phe) + 69 L-prolyl-tRNA(pro) + 56 L-seryl-tRNA(ser) + 61 L-threonyl-tRNA(thr) + 19 L-tryptophanyl-tRNA(trp) + 30 L-tyrosyl-tRNA(tyr) + 48 L-valyl-tRNA(val) -> 2430 ADP + 3239 H+ + 2430 Pi + plasminogen + 37 tRNA(ala) + 42 tRNA(arg) + 40 tRNA(asn) + 36 tRNA(asp) + 48 tRNA(cys) + 31 tRNA(gln) + 56 tRNA(glu) + 62 tRNA(gly) + 24 tRNA(his) + 22 tRNA(ile) + 48 tRNA(leu) + 49 tRNA(lys) + 11 tRNA(met) + 21 tRNA(phe) + 69 tRNA(pro) + 56 tRNA(ser) + 61 tRNA(thr) + 19 tRNA(trp) + 30 tRNA(tyr) + 48 tRNA(val)  (cytosol)
   Genes: PLG Closed in the default model.

13. MAR05163
   1866 ATP + 49 glycyl-tRNA(gly) + 1867 H2O + 42 L-alanyl-tRNA(ala) + 44 L-arginyl-tRNA(arg) + 25 L-asparaginyl-tRNA(asn) + 35 L-aspartyl-tRNA(asp) + 26 L-cysteinyl-tRNA(cys) + 26 L-glutaminyl-tRNA(gln) + 51 L-glutamyl-tRNA(glu) + 13 L-histidyl-tRNA(his) + 22 L-isoleucyl-tRNA(ile) + 51 L-leucyl-tRNA(leu) + 29 L-lysyl-tRNA(lys) + 9 L-methionyl-tRNA(met) + 21 L-phenylalanyl-tRNA(phe) + 33 L-prolyl-tRNA(pro) + 38 L-seryl-tRNA(ser) + 36 L-threonyl-tRNA(thr) + 14 L-tryptophanyl-tRNA(trp) + 21 L-tyrosyl-tRNA(tyr) + 37 L-valyl-tRNA(val) -> 1866 ADP + 2475 H+ + 1866 Pi + prothrombin + 42 tRNA(ala) + 44 tRNA(arg) + 25 tRNA(asn) + 35 tRNA(asp) + 26 tRNA(cys) + 26 tRNA(gln) + 51 tRNA(glu) + 49 tRNA(gly) + 13 tRNA(his) + 22 tRNA(ile) + 51 tRNA(leu) + 29 tRNA(lys) + 9 tRNA(met) + 21 tRNA(phe) + 33 tRNA(pro) + 38 tRNA(ser) + 36 tRNA(thr) + 14 tRNA(trp) + 21 tRNA(tyr) + 37 tRNA(val)  (cytosol)
   Genes: F2

14. MAR05164
   2094 ATP + 52 glycyl-tRNA(gly) + 2095 H2O + 61 L-alanyl-tRNA(ala) + 27 L-arginyl-tRNA(arg) + 34 L-asparaginyl-tRNA(asn) + 45 L-aspartyl-tRNA(asp) + 40 L-cysteinyl-tRNA(cys) + 17 L-glutaminyl-tRNA(gln) + 42 L-glutamyl-tRNA(glu) + 19 L-histidyl-tRNA(his) + 15 L-isoleucyl-tRNA(ile) + 65 L-leucyl-tRNA(leu) + 58 L-lysyl-tRNA(lys) + 10 L-methionyl-tRNA(met) + 28 L-phenylalanyl-tRNA(phe) + 32 L-prolyl-tRNA(pro) + 41 L-seryl-tRNA(ser) + 30 L-threonyl-tRNA(thr) + 8 L-tryptophanyl-tRNA(trp) + 26 L-tyrosyl-tRNA(tyr) + 48 L-valyl-tRNA(val) -> MAM00186c + 2094 ADP + 2790 H+ + 2094 Pi + 61 tRNA(ala) + 27 tRNA(arg) + 34 tRNA(asn) + 45 tRNA(asp) + 40 tRNA(cys) + 17 tRNA(gln) + 42 tRNA(glu) + 52 tRNA(gly) + 19 tRNA(his) + 15 tRNA(ile) + 65 tRNA(leu) + 58 tRNA(lys) + 10 tRNA(met) + 28 tRNA(phe) + 32 tRNA(pro) + 41 tRNA(ser) + 30 tRNA(thr) + 8 tRNA(trp) + 26 tRNA(tyr) + 48 tRNA(val)  (cytosol)
   Genes: TFRC

15. MAR05165
   951 ATP + 18 glycyl-tRNA(gly) + 952 H2O + 39 L-alanyl-tRNA(ala) + 34 L-arginyl-tRNA(arg) + L-asparaginyl-tRNA(asn) + 11 L-aspartyl-tRNA(asp) + 2 L-cysteinyl-tRNA(cys) + 32 L-glutaminyl-tRNA(gln) + 40 L-glutamyl-tRNA(glu) + 2 L-histidyl-tRNA(his) + 2 L-isoleucyl-tRNA(ile) + 41 L-leucyl-tRNA(leu) + 13 L-lysyl-tRNA(lys) + 8 L-methionyl-tRNA(met) + 4 L-phenylalanyl-tRNA(phe) + 8 L-prolyl-tRNA(pro) + 14 L-seryl-tRNA(ser) + 12 L-threonyl-tRNA(thr) + 8 L-tryptophanyl-tRNA(trp) + 4 L-tyrosyl-tRNA(tyr) + 24 L-valyl-tRNA(val) -> 951 ADP + apoE + 1264 H+ + 951 Pi + 39 tRNA(ala) + 34 tRNA(arg) + tRNA(asn) + 11 tRNA(asp) + 2 tRNA(cys) + 32 tRNA(gln) + 40 tRNA(glu) + 18 tRNA(gly) + 2 tRNA(his) + 2 tRNA(ile) + 41 tRNA(leu) + 13 tRNA(lys) + 8 tRNA(met) + 4 tRNA(phe) + 8 tRNA(pro) + 14 tRNA(ser) + 12 tRNA(thr) + 8 tRNA(trp) + 4 tRNA(tyr) + 24 tRNA(val)  (cytosol)
   Genes: APOE Closed in the default model.

16. MAR05166, EC 3.4.24.19
   801 ATP + 11 glycyl-tRNA(gly) + 802 H2O + 23 L-alanyl-tRNA(ala) + 17 L-arginyl-tRNA(arg) + 5 L-asparaginyl-tRNA(asn) + 16 L-aspartyl-tRNA(asp) + 19 L-glutaminyl-tRNA(gln) + 30 L-glutamyl-tRNA(glu) + 6 L-histidyl-tRNA(his) + 41 L-leucyl-tRNA(leu) + 22 L-lysyl-tRNA(lys) + 4 L-methionyl-tRNA(met) + 8 L-phenylalanyl-tRNA(phe) + 10 L-prolyl-tRNA(pro) + 16 L-seryl-tRNA(ser) + 12 L-threonyl-tRNA(thr) + 5 L-tryptophanyl-tRNA(trp) + 7 L-tyrosyl-tRNA(tyr) + 15 L-valyl-tRNA(val) -> 801 ADP + apoA1 + 1061 H+ + 801 Pi + 23 tRNA(ala) + 17 tRNA(arg) + 5 tRNA(asn) + 16 tRNA(asp) + 19 tRNA(gln) + 30 tRNA(glu) + 11 tRNA(gly) + 6 tRNA(his) + 41 tRNA(leu) + 22 tRNA(lys) + 4 tRNA(met) + 8 tRNA(phe) + 10 tRNA(pro) + 16 tRNA(ser) + 12 tRNA(thr) + 5 tRNA(trp) + 7 tRNA(tyr) + 15 tRNA(val)  (cytosol)
   Genes: BMP1

17. MAR05167
   315 ATP + 5 glycyl-tRNA(gly) + 316 H2O + 8 L-alanyl-tRNA(ala) + 3 L-asparaginyl-tRNA(asn) + 7 L-aspartyl-tRNA(asp) + 5 L-cysteinyl-tRNA(cys) + 5 L-glutaminyl-tRNA(gln) + 10 L-glutamyl-tRNA(glu) + L-histidyl-tRNA(his) + 4 L-isoleucyl-tRNA(ile) + 6 L-leucyl-tRNA(leu) + 12 L-lysyl-tRNA(lys) + 3 L-methionyl-tRNA(met) + 9 L-phenylalanyl-tRNA(phe) + 3 L-prolyl-tRNA(pro) + 7 L-seryl-tRNA(ser) + 4 L-threonyl-tRNA(thr) + L-tryptophanyl-tRNA(trp) + L-tyrosyl-tRNA(tyr) + 11 L-valyl-tRNA(val) -> 315 ADP + 415 H+ + 315 Pi + thioredoxin + 8 tRNA(ala) + 3 tRNA(asn) + 7 tRNA(asp) + 5 tRNA(cys) + 5 tRNA(gln) + 10 tRNA(glu) + 5 tRNA(gly) + tRNA(his) + 4 tRNA(ile) + 6 tRNA(leu) + 12 tRNA(lys) + 3 tRNA(met) + 9 tRNA(phe) + 3 tRNA(pro) + 7 tRNA(ser) + 4 tRNA(thr) + tRNA(trp) + tRNA(tyr) + 11 tRNA(val)  (cytosol)
   Evidence: PMID 14702039, 15164053, 16097034, 1874447, 1998498, 2176490, 2785919, 3170595 Closed in the default model.

18. MAR05168
   498 ATP + 10 glycyl-tRNA(gly) + 499 H2O + 11 L-alanyl-tRNA(ala) + 9 L-arginyl-tRNA(arg) + 4 L-asparaginyl-tRNA(asn) + 12 L-aspartyl-tRNA(asp) + 3 L-cysteinyl-tRNA(cys) + 10 L-glutaminyl-tRNA(gln) + 6 L-glutamyl-tRNA(glu) + 3 L-histidyl-tRNA(his) + 9 L-isoleucyl-tRNA(ile) + 15 L-leucyl-tRNA(leu) + 11 L-lysyl-tRNA(lys) + 4 L-methionyl-tRNA(met) + 6 L-phenylalanyl-tRNA(phe) + 12 L-prolyl-tRNA(pro) + 8 L-seryl-tRNA(ser) + 12 L-threonyl-tRNA(thr) + 2 L-tryptophanyl-tRNA(trp) + 2 L-tyrosyl-tRNA(tyr) + 17 L-valyl-tRNA(val) -> 498 ADP + 666 H+ + mitothioredoxin + 498 Pi + 11 tRNA(ala) + 9 tRNA(arg) + 4 tRNA(asn) + 12 tRNA(asp) + 3 tRNA(cys) + 10 tRNA(gln) + 6 tRNA(glu) + 10 tRNA(gly) + 3 tRNA(his) + 9 tRNA(ile) + 15 tRNA(leu) + 11 tRNA(lys) + 4 tRNA(met) + 6 tRNA(phe) + 12 tRNA(pro) + 8 tRNA(ser) + 12 tRNA(thr) + 2 tRNA(trp) + 2 tRNA(tyr) + 17 tRNA(val)  (cytosol)
   Evidence: PMID 10591208, 12032145, 12080052, 15461802, 15489334, 16195549 Closed in the default model.

19. MAR05169
   855 ATP + 21 glycyl-tRNA(gly) + 856 H2O + 21 L-alanyl-tRNA(ala) + 20 L-arginyl-tRNA(arg) + 11 L-asparaginyl-tRNA(asn) + 10 L-aspartyl-tRNA(asp) + 5 L-cysteinyl-tRNA(cys) + 17 L-glutaminyl-tRNA(gln) + 22 L-glutamyl-tRNA(glu) + 6 L-histidyl-tRNA(his) + 10 L-isoleucyl-tRNA(ile) + 31 L-leucyl-tRNA(leu) + 19 L-lysyl-tRNA(lys) + 12 L-methionyl-tRNA(met) + 6 L-phenylalanyl-tRNA(phe) + 12 L-prolyl-tRNA(pro) + 20 L-seryl-tRNA(ser) + 12 L-threonyl-tRNA(thr) + 5 L-tryptophanyl-tRNA(trp) + 4 L-tyrosyl-tRNA(tyr) + 21 L-valyl-tRNA(val) -> 855 ADP + 1147 H+ + 855 Pi + STAR + 21 tRNA(ala) + 20 tRNA(arg) + 11 tRNA(asn) + 10 tRNA(asp) + 5 tRNA(cys) + 17 tRNA(gln) + 22 tRNA(glu) + 21 tRNA(gly) + 6 tRNA(his) + 10 tRNA(ile) + 31 tRNA(leu) + 19 tRNA(lys) + 12 tRNA(met) + 6 tRNA(phe) + 12 tRNA(pro) + 20 tRNA(ser) + 12 tRNA(thr) + 5 tRNA(trp) + 4 tRNA(tyr) + 21 tRNA(val)  (cytosol) Closed in the default model.

20. MAR05170
   579 ATP + 13 glycyl-tRNA(gly) + 580 H2O + 10 L-alanyl-tRNA(ala) + 4 L-arginyl-tRNA(arg) + 3 L-asparaginyl-tRNA(asn) + 9 L-aspartyl-tRNA(asp) + 8 L-cysteinyl-tRNA(cys) + 4 L-glutaminyl-tRNA(gln) + 11 L-glutamyl-tRNA(glu) + 3 L-histidyl-tRNA(his) + 12 L-isoleucyl-tRNA(ile) + 28 L-leucyl-tRNA(leu) + 11 L-lysyl-tRNA(lys) + 4 L-methionyl-tRNA(met) + 5 L-phenylalanyl-tRNA(phe) + 19 L-prolyl-tRNA(pro) + 20 L-seryl-tRNA(ser) + 10 L-threonyl-tRNA(thr) + 3 L-tryptophanyl-tRNA(trp) + 4 L-tyrosyl-tRNA(tyr) + 12 L-valyl-tRNA(val) -> 579 ADP + GM2A + 767 H+ + 579 Pi + 10 tRNA(ala) + 4 tRNA(arg) + 3 tRNA(asn) + 9 tRNA(asp) + 8 tRNA(cys) + 4 tRNA(gln) + 11 tRNA(glu) + 13 tRNA(gly) + 3 tRNA(his) + 12 tRNA(ile) + 28 tRNA(leu) + 11 tRNA(lys) + 4 tRNA(met) + 5 tRNA(phe) + 19 tRNA(pro) + 20 tRNA(ser) + 10 tRNA(thr) + 3 tRNA(trp) + 4 tRNA(tyr) + 12 tRNA(val)  (cytosol) Closed in the default model.

21. MAR05171
   975 ATP + 28 glycyl-tRNA(gly) + 976 H2O + 38 L-alanyl-tRNA(ala) + 23 L-arginyl-tRNA(arg) + 5 L-asparaginyl-tRNA(asn) + 14 L-aspartyl-tRNA(asp) + 6 L-cysteinyl-tRNA(cys) + 7 L-glutaminyl-tRNA(gln) + 15 L-glutamyl-tRNA(glu) + 10 L-histidyl-tRNA(his) + 6 L-isoleucyl-tRNA(ile) + 37 L-leucyl-tRNA(leu) + 14 L-lysyl-tRNA(lys) + 14 L-methionyl-tRNA(met) + 10 L-phenylalanyl-tRNA(phe) + 26 L-prolyl-tRNA(pro) + 25 L-seryl-tRNA(ser) + 10 L-threonyl-tRNA(thr) + 3 L-tryptophanyl-tRNA(trp) + 14 L-tyrosyl-tRNA(tyr) + 20 L-valyl-tRNA(val) -> 975 ADP + apocytochrome-C + 1308 H+ + 975 Pi + 38 tRNA(ala) + 23 tRNA(arg) + 5 tRNA(asn) + 14 tRNA(asp) + 6 tRNA(cys) + 7 tRNA(gln) + 15 tRNA(glu) + 28 tRNA(gly) + 10 tRNA(his) + 6 tRNA(ile) + 37 tRNA(leu) + 14 tRNA(lys) + 14 tRNA(met) + 10 tRNA(phe) + 26 tRNA(pro) + 25 tRNA(ser) + 10 tRNA(thr) + 3 tRNA(trp) + 14 tRNA(tyr) + 20 tRNA(val)  (cytosol) Closed in the default model.

22. MAR05172
   1050 ATP + 18 glycyl-tRNA(gly) + 1051 H2O + 22 L-alanyl-tRNA(ala) + 12 L-arginyl-tRNA(arg) + 12 L-asparaginyl-tRNA(asn) + 26 L-aspartyl-tRNA(asp) + 6 L-cysteinyl-tRNA(cys) + 14 L-glutaminyl-tRNA(gln) + 15 L-glutamyl-tRNA(glu) + 9 L-histidyl-tRNA(his) + 12 L-isoleucyl-tRNA(ile) + 39 L-leucyl-tRNA(leu) + 18 L-lysyl-tRNA(lys) + 8 L-methionyl-tRNA(met) + 20 L-phenylalanyl-tRNA(phe) + 15 L-prolyl-tRNA(pro) + 31 L-seryl-tRNA(ser) + 25 L-threonyl-tRNA(thr) + 7 L-tryptophanyl-tRNA(trp) + 13 L-tyrosyl-tRNA(tyr) + 28 L-valyl-tRNA(val) -> 1050 ADP + glycogenin + 1389 H+ + 1050 Pi + 22 tRNA(ala) + 12 tRNA(arg) + 12 tRNA(asn) + 26 tRNA(asp) + 6 tRNA(cys) + 14 tRNA(gln) + 15 tRNA(glu) + 18 tRNA(gly) + 9 tRNA(his) + 12 tRNA(ile) + 39 tRNA(leu) + 18 tRNA(lys) + 8 tRNA(met) + 20 tRNA(phe) + 15 tRNA(pro) + 31 tRNA(ser) + 25 tRNA(thr) + 7 tRNA(trp) + 13 tRNA(tyr) + 28 tRNA(val)  (cytosol)
   Evidence: PMID 10395894, 10721716, 15489334, 8602861, 8661012 Closed in the default model.

23. MAR05174
   1425 ATP + 32 glycyl-tRNA(gly) + 1426 H2O + 34 L-alanyl-tRNA(ala) + 22 L-arginyl-tRNA(arg) + 20 L-asparaginyl-tRNA(asn) + 22 L-aspartyl-tRNA(asp) + 10 L-cysteinyl-tRNA(cys) + 13 L-glutaminyl-tRNA(gln) + 31 L-glutamyl-tRNA(glu) + 16 L-histidyl-tRNA(his) + 25 L-isoleucyl-tRNA(ile) + 38 L-leucyl-tRNA(leu) + 35 L-lysyl-tRNA(lys) + 7 L-methionyl-tRNA(met) + 21 L-phenylalanyl-tRNA(phe) + 20 L-prolyl-tRNA(pro) + 43 L-seryl-tRNA(ser) + 25 L-threonyl-tRNA(thr) + 9 L-tryptophanyl-tRNA(trp) + 17 L-tyrosyl-tRNA(tyr) + 35 L-valyl-tRNA(val) -> 1425 ADP + 1904 H+ + LPL + 1425 Pi + 34 tRNA(ala) + 22 tRNA(arg) + 20 tRNA(asn) + 22 tRNA(asp) + 10 tRNA(cys) + 13 tRNA(gln) + 31 tRNA(glu) + 32 tRNA(gly) + 16 tRNA(his) + 25 tRNA(ile) + 38 tRNA(leu) + 35 tRNA(lys) + 7 tRNA(met) + 21 tRNA(phe) + 20 tRNA(pro) + 43 tRNA(ser) + 25 tRNA(thr) + 9 tRNA(trp) + 17 tRNA(tyr) + 35 tRNA(val)  (cytosol) Closed in the default model.

24. PROTEIN_BS (MAR13078)
   0.6 alanine + 0.377 arginine + 0.2881 asparagine + 0.359 aspartate + 0.145 cysteine + 0.386 glutamate + 0.322 glutamine + 0.538 glycine + 0.143 histidine + 0.324 isoleucine + 0.564 leucine + 0.57 lysine + 0.138 methionine + 0.219 phenylalanine + 0.313 proline + 0.43 serine + 0.386 threonine + 0.044 tryptophan + 0.182 tyrosine + 0.416 valine -> [protein]  (cytosol)

Genes: ALB, SERPINA3, SERPINA1, APOB, APOC1, APOC2, APOC3, FGA, PLG, F2, TFRC, APOE, BMP1